Biosynthesis of various nucleotide sugars in an organism or community that the file does not name
Subsystem of Model Exported from COBRA Toolbox (emilpaulitz/PCM), a genome-scale metabolic model of an organism or community that the file does not name. It holds 7 reactions and 1 gene.

1. UDP-glucose 4,6-hydro-lyase (UDP-4-dehydro-6-deoxy-D-glucose-forming) (R00293)
   UDP-Glucose + 2 H+, proton -> H2O, water + UDP-4-dehydro-6-deoxy-D-glucose  (chloroplast)
   Note: Evidence and GPR from Uniprot or BRENDA

2. UDP-glucose:NAD+ 6-oxidoreductase (R00286)
   H2O, water + UDP-Glucose + 2 NAD+ -> 2 NADH + UDP-glucuronate  (chloroplast)
   Note: Evidence and GPR from Uniprot or BRENDA

3. UTP:N-acetyl-alpha-D-glucosamine-1-phosphate uridylyltransferase (R00416)
   Uridine triphosphate + H+, proton + N-Acetyl-alpha-D-glucosamine 1-phosphate -> Diphosphate, Pyrophosphate + UDP-N-acetyl-alpha-D-glucosamine  (chloroplast)
   Note: Evidence and GPR from Uniprot or BRENDA

4. GDP-alpha-D-mannose 4,6-hydro-lyase (GDP-4-dehydro-alpha-D-rhamnose-forming); (R00888)
   GDP-mannose -> H2O, water + GDP-4-dehydro-6-deoxy-D-mannose  (chloroplast)
   Note: Evidence and GPR from Uniprot or BRENDA

5. GDP-L-fucose:NADP+ 4-oxidoreductase (3,5-epimerizing) (R05692)
   NADPH + H+, proton + GDP-4-dehydro-6-deoxy-D-mannose -> NADP+ + GDP-L-fucose  (chloroplast)
   Genes: ATAre_6_1G26490
   Note: Imported from aragem model, gpr from Uniprot

6. dTDP-4-dehydro-6-deoxy-alpha-D-glucose 3,5-epimerase; (R06514)
   dTDP-4-oxo-6-deoxy-D-glucose -> dTDP-4-dehydro-beta-L-rhamnose  (chloroplast)
   Note: Evidence and GPR from Uniprot or BRENDA

7. dTDP-beta-L-rhamnose:NADP+ 4-oxidoreductase; (R02777)
   NADPH + H+, proton + dTDP-4-dehydro-beta-L-rhamnose -> NADP+ + dTDP-L-rhamnose  (chloroplast)
   Note: Evidence and GPR from Uniprot or BRENDA